One subsystem of 1946326.0 (lanl/friendlyNets), a genome-scale metabolic model of Chthonomonas sp. UBA2017: 10 reactions and 3 genes.
The model file names no subsystems; reactions are grouped by the subsystem or pathway that their identifiers have in BiGG, VMH, KEGG or MetaCyc, so a group may be only a fragment of its pathway.

- Octanoyl-CoA + FAD + H+ <=> (2E)-Octenoyl-CoA + FADH2 in the cytosol. Octanoyl-CoA:oxygen 2-oxidoreductase (EC 1.3.3.6, 1.3.99.-, 1.3.99.13), encoded by MBL8048418.1.
- (S)-3-Hydroxybutyryl-CoA + NAD <=> Acetoacetyl-CoA + NADH + H+ in the cytosol. (S)-3-Hydroxybutanoyl-CoA:NAD+ oxidoreductase (EC 1.1.1.211, 1.1.1.35), encoded by MBL8048399.1.
- 2 Acetyl-CoA <=> CoA + Acetoacetyl-CoA in the cytosol. Acetyl-CoA:acetyl-CoA C-acetyltransferase (EC 2.3.1.9), encoded by MBL8048079.1 or MBL8048079.1.
- Lauroyl-CoA + FAD + H+ <=> (2E)-Dodecenoyl-CoA + FADH2 in the cytosol. Lauroyl-CoA:(acceptor) 2,3-oxidoreductase (EC 1.3.3.6, 1.3.99.-, 1.3.99.13), encoded by MBL8048418.1.
- Decanoyl-CoA + FAD + H+ <=> (2E)-Decenoyl-CoA + FADH2 in the cytosol. Decanoyl-CoA:(acceptor) 2,3-oxidoreductase (EC 1.3.3.6, 1.3.99.-, 1.3.99.13), encoded by MBL8048418.1.
- Glutaryl-CoA + FAD + H+ => Crotonyl-CoA + CO2 + FADH2 in the cytosol. Glutaryl-CoA:(acceptor) 2,3-oxidoreductase (decarboxylating) (EC 1.3.99.7), encoded by MBL8048418.1.
- Crotonyl-CoA + FADH2 => Butyryl-CoA + FAD + H+ in the cytosol. Butanoyl-CoA:oxygen 2-oxidoreductase (EC 1.3.3.6, 1.3.8.1, 1.3.99.-), encoded by MBL8048418.1.
- FAD + H+ + Myristoyl-CoA <=> (2E)-Tetradecenoyl-CoA + FADH2 in the cytosol. Tetradecanoyl-CoA:(acceptor) 2,3-oxidoreductase (EC 1.3.3.6, 1.3.99.-, 1.3.99.13), encoded by MBL8048418.1.
- FAD + H+ + Palmitoyl-CoA <=> (2E)-Hexadecenoyl-CoA + FADH2 in the cytosol. Palmitoyl-CoA:oxygen 2-oxidoreductase (EC 1.3.3.6, 1.3.8.9, 1.3.99.-), encoded by MBL8048418.1.
- FAD + H+ + Hexanoyl-CoA <=> (2E)-Hexenoyl-CoA + FADH2 in the cytosol. Hexanoyl-CoA:(acceptor) 2,3-oxidoreductase (EC 1.3.3.6, 1.3.8.1, 1.3.99.-), encoded by MBL8048418.1.

Subsystem: Fatty Acid Degradation